# Cardiolipin Biosynthesis CL(20:2(11Z,14Z)/14:0/18:0/18:1(9Z)) (SMP0671472)

Organism: Rattus norvegicus
Category: Metabolite Pathway / Metabolic
Propagated by homology from SMP0228878

## Summary
Cardiolipin (CL) is an important component of the inner mitochondrial membrane where it constitutes about 20% of the total lipid composition. It is essential for the optimal function of numerous enzymes that are involved in mitochondrial energy metabolism (Wikipedia). Cardiolipin biosynthesis occurs mainly in the mitochondria, but there also exists an alternative synthesis route for CDP-diacylglycerol that takes place in the endoplasmic reticulum. This second route may supplement this pathway. All membrane-localized enzymes are coloured dark green in the image. First, dihydroxyacetone phosphate (or glycerone phosphate) from glycolysis is used by the cytosolic enzyme glycerol-3-phosphate dehydrogenase [NAD(+)] to synthesize sn-glycerol 3-phosphate. Second, the mitochondrial outer membrane enzyme glycerol-3-phosphate acyltransferase esterifies an acyl-group to the sn-1 position of sn-glycerol 3-phosphate to form 1-acyl-sn-glycerol 3-phosphate (lysophosphatidic acid or LPA). Third, the enzyme 1-acyl-sn-glycerol-3-phosphate acyltransferase converts LPA into phosphatidic acid (PA or 1,2-diacyl-sn-glycerol 3-phosphate) by esterifying an acyl-group to the sn-2 position of the glycerol backbone. PA is then transferred to the inner mitochondrial membrane to continue cardiolipin synthesis. Fourth, magnesium-dependent phosphatidate cytidylyltransferase catalyzes the conversion of PA into CDP-diacylglycerol. Fifth, CDP-diacylglycerol--glycerol-3-phosphate 3-phosphatidyltransferase synthesizes phosphatidylglycerophosphate (PGP). Sixth, phosphatidylglycerophosphatase and protein-tyrosine phosphatase dephosphorylates PGP to form phosphatidylglycerol (PG). Last, cardiolipin synthase catalyzes the synthesis of cardiolipin by transferring a phosphatidyl group from a second CDP-diacylglycerol to PG. It requires a divalent metal cation cofactor.

## References
PMID 15057822, PMID 22673903, PMID 15489334, PMID 15632090